28088.5 (emmamglass/ProbioticsAndWomensHealth): Citrate cycle (TCA cycle)
Organism: Legionella wadsworthii
12 reactions and 17 genes.
The model file names no subsystems; reactions are grouped by the subsystem or pathway that their identifiers have in BiGG, VMH, KEGG or MetaCyc, so a group may be only a fragment of its pathway.
Gene identifiers with a prefix, such as lcj:NCTC11976_00216, appear to be sequence matches in KEGG and can belong to other species.

- Succinate + Q <-> Fumarate + QH2 in the cytosol. Complex_II (EC 1.3.5.1), encoded by lcj:NCTC11976_00216 or lhk:LHK_02418 or lcj:NCTC11976_00218 or lpl:lp_3491 or llo:LLO_0396 or lcj:NCTC11976_00217.
- L-Malate <-> H2O + Fumarate in the cytosol. Fumarate Hydratase (EC 4.2.1.2), encoded by lcj:NCTC11976_00738 or lcj:NCTC11976_00376.
- ATP + CoA + Succinate <-> ADP + Phosphate + Succinyl-CoA in the cytosol. Succinate Thiokinase (EC 6.2.1.5), encoded by lcj:NCTC11976_00212 or lcj:NCTC11976_00211.
- Dihydrolipoamide-E + Succinyl-CoA <-> S-Succinyldihydrolipoamide-E + CoA in the cytosol. 2-oxoacid dehydrogenase family protein (EC 2.3.1.61), encoded by lcj:NCTC11976_00213.
- Enzyme N6-(lipoyl)lysine + 3-Carboxy-1-hydroxypropyl-ThPP <-> TPP + S-Succinyldihydrolipoamide-E in the cytosol. 2-oxoglutarate dehydrogenase E1 component, putative / oxoglutarate decarboxylase, putative / alpha-ketoglutaric dehydrogenase, putative (EC 1.2.4.2), encoded by lcj:NCTC11976_00214.
- 2-Oxoglutarate + TPP + H+ -> 3-Carboxy-1-hydroxypropyl-ThPP + CO2 in the cytosol. 2-Oxoglutarate Dehydrogenase E1 Component, Putative / Oxoglutarate Decarboxylase, Putative / Alpha-Ketoglutaric Dehydrogenase, Putative (EC 1.2.4.2), encoded by lcj:NCTC11976_00214.
- NAD + L-Malate <-> NADH + Oxaloacetate + H+ in the cytosol. Malate Dehydrogenase (Nad) (EC 1.1.1.299, 1.1.1.37), encoded by lsh:CAB17_01030.
- H2O + Acetyl-CoA + Oxaloacetate -> Citrate + CoA + H+ in the cytosol. Citrate Synthase (EC 2.3.3.1, 2.3.3.16, 2.3.3.3), encoded by llo:LLO_1803.
- Citrate <-> H2O + cis-Aconitate in the cytosol. Aconitate Hydratase (EC 4.2.1.3, 4.2.1.4), encoded by lcj:NCTC11976_01051 or lcj:NCTC11976_02324.
- cis-Aconitate + H2O <-> Isocitrate in the cytosol. Aconitate Hydratase, Cytoplasmic, Putative / Citrate Hydro-Lyase/Aconitase, Putative (EC 4.2.1.3), encoded by lcj:NCTC11976_01051 or lcj:NCTC11976_02324.
- NADP + Isocitrate <-> NADPH + H+ + Oxalosuccinate in the cytosol. Isocitrate:Nadp+ Oxidoreductase (EC 1.1.1.42), encoded by lcj:NCTC11976_02772.
- Oxalosuccinate + H+ -> CO2 + 2-Oxoglutarate in the cytosol. IDH (ambiguous) (EC 1.1.1.42, 4.1.1.-), encoded by lcj:NCTC11976_02772.

Genes: lcj:NCTC11976_00216, lhk:LHK_02418, lcj:NCTC11976_00218, lpl:lp_3491, llo:LLO_0396, lcj:NCTC11976_00217, llo:LLO_1803, lcj:NCTC11976_00213, lcj:NCTC11976_01051, lcj:NCTC11976_02324, lcj:NCTC11976_00212, lcj:NCTC11976_00211, lcj:NCTC11976_02772, lcj:NCTC11976_00214, lcj:NCTC11976_00738, lcj:NCTC11976_00376, lsh:CAB17_01030